# Biosynthesis of secondary metabolites - Alteromonas sp. Mac1 (part 3 of 3)
KEGG pathway ale01110
Organism: Alteromonas sp. Mac1 (Prokaryotes > Bacteria > other Gammaproteobacteria > Alteromonas)
Derived from the reference map by orthology, which does not show that the pathway is active here.

Further reactions:
  Links Triacylglycerol and 1,2-Diacyl-sn-glycerol. Triacylglycerol + CoA <=> 1,2-Diacyl-sn-glycerol + Acyl-CoA (R02251, EC 2.3.1.20). Catalysed by wax synthase / diacylglycerol O-acyltransferase: AV939_12550.
  Phosphatidylcholine <=> (9Z,12Z,15Z)-Octadecatrienoic acid. Phosphatidylcholine + H2O <=> 1-Acyl-sn-glycero-3-phosphocholine + (9Z,12Z,15Z)-Octadecatrienoic acid (R07859, EC 3.1.1.4). Catalysed by phospholipase A1/A2: AV939_13445; TAG lipase / steryl ester hydrolase / phospholipase A2 / LPA acyltransferase: AV939_12565.
  Phosphatidylcholine <=> (9Z,12Z,15Z)-Octadecatrienoic acid. Phosphatidylcholine + H2O <=> 2-Acyl-sn-glycero-3-phosphocholine + (9Z,12Z,15Z)-Octadecatrienoic acid (R07860, EC 3.1.1.32). Catalysed by phospholipase A1/A2: AV939_13445.
  ADP <=> ATP. ATP + NDP <=> ADP + Nucleoside triphosphate (R00331, EC 2.7.4.6). Catalysed by nucleoside-diphosphate kinase: AV939_13525.
  L-Glutamate 5-semialdehyde <=> L-Glutamyl 5-phosphate. L-Glutamate 5-semialdehyde + Orthophosphate + NADP+ <=> L-Glutamyl 5-phosphate + NADPH + H+ (R03313, EC 1.2.1.41). Catalysed by glutamate-5-semialdehyde dehydrogenase: AV939_06465.
  N-Acetyl-L-glutamate 5-semialdehyde <=> N-Acetyl-L-glutamate 5-phosphate. N-Acetyl-L-glutamate 5-semialdehyde + Orthophosphate + NADP+ <=> N-Acetyl-L-glutamate 5-phosphate + NADPH + H+ (R03443, EC 1.2.1.38). Catalysed by N-acetyl-gamma-glutamyl-phosphate reductase: AV939_02200.
  sn-Glycerol 3-phosphate <=> Glycerone phosphate. sn-Glycerol 3-phosphate + NAD+ <=> Glycerone phosphate + NADH + H+ (R00842, EC 1.1.1.94). Catalysed by glycerol-3-phosphate dehydrogenase (NAD(P)+): AV939_02250.
  sn-Glycerol 3-phosphate <=> Glycerone phosphate. sn-Glycerol 3-phosphate + NADP+ <=> Glycerone phosphate + NADPH + H+ (R00844, EC 1.1.1.94). Catalysed by glycerol-3-phosphate dehydrogenase (NAD(P)+): AV939_02250.
  sn-Glycerol 3-phosphate <=> Glycerone phosphate. sn-Glycerol 3-phosphate + FAD <=> Glycerone phosphate + FADH2 (R00848, EC 1.1.5.3). Catalysed by glycerol-3-phosphate dehydrogenase: glpD (AV939_01355).
  sn-Glycerol 3-phosphate <=> 1-Acyl-sn-glycerol 3-phosphate. sn-Glycerol 3-phosphate + Acyl-CoA <=> 1-Acyl-sn-glycerol 3-phosphate + CoA (R00851, EC 2.3.1.15). Catalysed by glycerol-3-phosphate O-acyltransferase: AV939_19595.
  sn-Glycerol 3-phosphate <=> 1-Acyl-sn-glycerol 3-phosphate. Acyl phosphate + sn-Glycerol 3-phosphate <=> 1-Acyl-sn-glycerol 3-phosphate + Orthophosphate (R12241, EC 2.3.1.275). Catalysed by acyl phosphate:glycerol-3-phosphate acyltransferase: AV939_03780.
  D-Ribulose 5-phosphate <=> D-Xylulose 5-phosphate (R01529, EC 5.1.3.1). Catalysed by ribulose-phosphate 3-epimerase: AV939_02060.
  2-Polyprenyl-6-methoxyphenol <=> 2-Polyprenyl-6-methoxy-1,4-benzoquinone. 2-Polyprenyl-6-methoxyphenol + Oxygen <=> 2-Polyprenyl-6-methoxy-1,4-benzoquinone + H2O (R08773, EC 1.14.13.-). Catalysed by 2-octaprenyl-6-methoxyphenol hydroxylase: AV939_15080.
  2-Polyprenyl-6-methoxy-1,4-benzoquinone <=> 2-Polyprenyl-3-methyl-6-methoxy-1,4-benzoquinone. 2-Polyprenyl-6-methoxy-1,4-benzoquinone + S-Adenosyl-L-methionine <=> 2-Polyprenyl-3-methyl-6-methoxy-1,4-benzoquinone + S-Adenosyl-L-homocysteine (R08774). Catalysed by demethylmenaquinone methyltransferase / 2-methoxy-6-polyprenyl-1,4-benzoquinol methylase: ubiE.
  2-Polyprenyl-3-methyl-6-methoxy-1,4-benzoquinone <=> 2-Polyprenyl-3-methyl-5-hydroxy-6-methoxy-1,4-benzoquinone. 2-Polyprenyl-3-methyl-6-methoxy-1,4-benzoquinone + Reduced acceptor + Oxygen <=> 2-Polyprenyl-3-methyl-5-hydroxy-6-methoxy-1,4-benzoquinone + Acceptor + H2O (R08775, EC 1.14.13.-). Catalysed by 3-demethoxyubiquinol 3-hydroxylase: ubiF.
  D-Fructose 6-phosphate <=> D-Fructose 1,6-bisphosphate. ATP + D-Fructose 6-phosphate <=> ADP + D-Fructose 1,6-bisphosphate (R00756, EC 2.7.1.11). Catalysed by 6-phosphofructokinase 1: AV939_10400.
  D-Fructose 1,6-bisphosphate <=> Glycerone phosphate + D-Glyceraldehyde 3-phosphate (R01068, EC 4.1.2.13). Catalysed by fructose-bisphosphate aldolase, class I: AV939_04340.
  D-Glyceraldehyde 3-phosphate <=> Glycerone phosphate (R01015, EC 5.3.1.1). Catalysed by triosephosphate isomerase (TIM): AV939_06520.
  D-Glyceraldehyde 3-phosphate <=> 3-Phospho-D-glyceroyl phosphate. D-Glyceraldehyde 3-phosphate + Orthophosphate + NAD+ <=> 3-Phospho-D-glyceroyl phosphate + NADH + H+ (R01061, EC 1.2.1.12). Catalysed by glyceraldehyde 3-phosphate dehydrogenase (phosphorylating): AV939_11640, AV939_11675.
  D-Glyceraldehyde 3-phosphate + D-Fructose 6-phosphate <=> D-Erythrose 4-phosphate + D-Xylulose 5-phosphate. D-Fructose 6-phosphate + D-Glyceraldehyde 3-phosphate <=> D-Erythrose 4-phosphate + D-Xylulose 5-phosphate (R01067, EC 2.2.1.1). Catalysed by transketolase: AV939_04325.
  D-Glyceraldehyde 3-phosphate + Sedoheptulose 7-phosphate <=> D-Xylulose 5-phosphate + D-Ribose 5-phosphate. Sedoheptulose 7-phosphate + D-Glyceraldehyde 3-phosphate <=> D-Ribose 5-phosphate + D-Xylulose 5-phosphate (R01641, EC 2.2.1.1). Catalysed by transketolase: AV939_04325.
  D-Ribose 5-phosphate <=> 5-Phospho-alpha-D-ribose 1-diphosphate. ATP + D-Ribose 5-phosphate <=> AMP + 5-Phospho-alpha-D-ribose 1-diphosphate (R01049, EC 2.7.6.1). Catalysed by ribose-phosphate pyrophosphokinase: AV939_08000.
  D-Ribose 5-phosphate <=> D-Ribulose 5-phosphate (R01056, EC 5.3.1.6). Catalysed by ribose 5-phosphate isomerase A: AV939_15120.
  D-Glyceraldehyde 3-phosphate + Sedoheptulose 7-phosphate <=> D-Erythrose 4-phosphate + D-Fructose 6-phosphate. Sedoheptulose 7-phosphate + D-Glyceraldehyde 3-phosphate <=> D-Erythrose 4-phosphate + D-Fructose 6-phosphate (R08575, EC 2.2.1.2). Catalysed by transaldolase: AV939_15525.
  D-Fructose 6-phosphate <=> D-Fructose 1,6-bisphosphate. D-Fructose 1,6-bisphosphate + H2O <=> D-Fructose 6-phosphate + Orthophosphate (R00762, EC 3.1.3.11). Catalysed by fructose-1,6-bisphosphatase I: AV939_01125.
  2-Oxoadipate <=> Glutaryl-CoA. 2-Oxoadipate + CoA + NAD+ <=> Glutaryl-CoA + CO2 + NADH + H+ (R01933, EC 1.2.1.-). Catalysed by dihydrolipoyl dehydrogenase: AV939_15185; 2-oxoglutarate dehydrogenase E2 component (dihydrolipoamide succinyltransferase): AV939_10620.
  Cephalosporin C <=> (7R)-7-(5-Carboxy-5-oxopentanoyl)aminocephalosporinate. Cephalosporin C + H2O + Oxygen <=> (7R)-7-(5-Carboxy-5-oxopentanoyl)aminocephalosporinate + Ammonia + Hydrogen peroxide (R07400, EC 1.4.3.3). Catalysed by D-amino-acid oxidase: AV939_12055.
  Indole <=> L-Tryptophan. L-Serine + Indole <=> L-Tryptophan + H2O (R00674, EC 4.2.1.20). Catalysed by tryptophan synthase alpha chain: AV939_08335; tryptophan synthase beta chain: AV939_08330.
  L-Arginine <=> Agmatine. L-Arginine <=> Agmatine + CO2 (R00566, EC 4.1.1.19). Catalysed by arginine decarboxylase: AV939_19055.
  Agmatine <=> N1-[(S)-3-amino-3-carboxypropyl]agmatine. N1-[(S)-3-amino-3-carboxypropyl]agmatine + NADP+ + H2O <=> Agmatine + L-Aspartate 4-semialdehyde + NADPH + H+ (R13291, EC 1.5.1.55). Catalysed by carboxyaminopropylagmatine dehydrogenase: AV939_15650.
  N1-[(S)-3-amino-3-carboxypropyl]agmatine <=> N1-(3-Aminopropyl)agmatine. N1-[(S)-3-amino-3-carboxypropyl]agmatine <=> N1-(3-Aminopropyl)agmatine + CO2 (R13284, EC 4.1.1.127). Catalysed by carboxyaminopropylagmatine decarboxylase: AV939_15655.
  Prephenate <=> 3-(4-Hydroxyphenyl)pyruvate. Prephenate + NAD+ <=> 3-(4-Hydroxyphenyl)pyruvate + CO2 + NADH + H+ (R01728, EC 1.3.1.12). Catalysed by chorismate mutase / prephenate dehydrogenase: tyrA.
  Isocitrate <=> 2-Oxoglutarate. Isocitrate + NAD+ <=> 2-Oxoglutarate + CO2 + NADH + H+ (R00709, EC 1.1.1.41). Catalysed by isocitrate dehydrogenase (NAD+): AV939_04920.
  Isocitrate <=> Oxalosuccinate. Isocitrate + NADP+ <=> Oxalosuccinate + NADPH + H+ (R01899, EC 1.1.1.42). Catalysed by isocitrate dehydrogenase: AV939_06710.
  Oxalosuccinate <=> 2-Oxoglutarate. Oxalosuccinate <=> 2-Oxoglutarate + CO2 (R00268, EC 1.1.1.42). Catalysed by isocitrate dehydrogenase: AV939_06710.
  (S)-Malate <=> Fumarate. (S)-Malate <=> Fumarate + H2O (R01082, EC 4.2.1.2). Catalysed by fumarate hydratase, class I: AV939_05235; fumarate hydratase, class II: aspA (AV939_15980).
  D-Glucose 1-phosphate <=> alpha-D-Glucose 6-phosphate (R00959, EC 5.4.2.2). Catalysed by phosphoglucomutase: AV939_07885.
  alpha-D-Glucose 6-phosphate <=> beta-D-Glucose 6-phosphate (R02739, EC 5.1.3.15, 5.3.1.9). Catalysed by glucose-6-phosphate 1-epimerase: AV939_11680; glucose-6-phosphate isomerase: AV939_15530.
  beta-D-Glucose 6-phosphate <=> D-Glucono-1,5-lactone 6-phosphate. beta-D-Glucose 6-phosphate + NADP+ <=> D-Glucono-1,5-lactone 6-phosphate + NADPH + H+ (R02736, EC 1.1.1.363, 1.1.1.49). Catalysed by glucose-6-phosphate 1-dehydrogenase: AV939_11705.
  D-Glucono-1,5-lactone 6-phosphate <=> 6-Phospho-D-gluconate. D-Glucono-1,5-lactone 6-phosphate + H2O <=> 6-Phospho-D-gluconate (R02035, EC 3.1.1.31). Catalysed by 6-phosphogluconolactonase: AV939_11700.
  6-Phospho-D-gluconate <=> D-Ribulose 5-phosphate. 6-Phospho-D-gluconate + NADP+ <=> D-Ribulose 5-phosphate + CO2 + NADPH + H+ (R01528, EC 1.1.1.44). Catalysed by 6-phosphogluconate dehydrogenase: AV939_11655.
  6-Phospho-D-gluconate <=> D-Ribulose 5-phosphate. 6-Phospho-D-gluconate + NAD+ <=> D-Ribulose 5-phosphate + CO2 + NADH + H+ (R10221, EC 1.1.1.343). Catalysed by 6-phosphogluconate dehydrogenase: AV939_11655.
  beta-D-Glucose 6-phosphate <=> D-Glucono-1,5-lactone 6-phosphate. beta-D-Glucose 6-phosphate + NAD+ <=> D-Glucono-1,5-lactone 6-phosphate + NADH + H+ (R10907, EC 1.1.1.363). Catalysed by glucose-6-phosphate 1-dehydrogenase: AV939_11705.
  alpha-D-Glucose 6-phosphate <=> beta-D-Fructose 6-phosphate (R02740, EC 5.3.1.9). Catalysed by glucose-6-phosphate isomerase: AV939_15530.
  alpha-D-Glucose 6-phosphate <=> D-Fructose 6-phosphate (R13199, EC 5.3.1.9). Catalysed by glucose-6-phosphate isomerase: AV939_15530.
  D-Glucose 1-phosphate <=> D-Glucose 6-phosphate (R08639, EC 5.4.2.2). Catalysed by phosphoglucomutase: AV939_07885.
  D-Glucose 6-phosphate <=> D-Glucose. ATP + D-Glucose <=> ADP + D-Glucose 6-phosphate (R00299, EC 2.7.1.2). Catalysed by glucokinase: glk (AV939_11690).
  D-Gluconic acid <=> 6-Phospho-D-gluconate. ATP + D-Gluconic acid <=> ADP + 6-Phospho-D-gluconate (R01737, EC 2.7.1.12). Catalysed by gluconokinase: AV939_06285, AV939_06850.
  D-Glucose 6-phosphate <=> D-Fructose 6-phosphate (R00771, EC 5.3.1.9). Catalysed by glucose-6-phosphate isomerase: AV939_15530.
  1D-myo-Inositol 3-phosphate <=> myo-Inositol. 1D-myo-Inositol 3-phosphate + H2O <=> myo-Inositol + Orthophosphate (R01187, EC 3.1.3.25). Catalysed by myo-inositol-1(or 4)-monophosphatase: AV939_13585.
  Starch <=> D-Glucose 1-phosphate. Starch + Orthophosphate <=> Amylose + D-Glucose 1-phosphate (R02111, EC 2.4.1.1). Catalysed by glycogen phosphorylase: AV939_07880; 4-alpha-glucanotransferase: AV939_11670; pullulanase: AV939_10590.
  Starch <=> Maltose + Dextrin. Starch <=> Dextrin + Maltose (R02112, EC 3.2.1.1). Catalysed by alpha-amylase: AV939_17315.
  Maltodextrin <=> Maltose. Maltodextrin + H2O <=> Maltose (R11262, EC 3.2.1.1). Catalysed by alpha-amylase: AV939_17315.
  alpha,alpha-Trehalose <=> D-Glucose. alpha,alpha-Trehalose + H2O <=> 2 D-Glucose (R00010, EC 3.2.1.28). Catalysed by alpha,alpha-trehalase: AV939_01665.
  L-Homoserine <=> O-Succinyl-L-homoserine. Succinyl-CoA + L-Homoserine <=> CoA + O-Succinyl-L-homoserine (R01777, EC 2.3.1.46). Catalysed by homoserine O-acetyltransferase/O-succinyltransferase: AV939_08220; homoserine O-succinyltransferase/O-acetyltransferase: AV939_09865.
  Succinate <=> Succinyl-CoA. ATP + Succinate + CoA <=> ADP + Orthophosphate + Succinyl-CoA (R00405, EC 6.2.1.5). Catalysed by succinyl-CoA synthetase alpha subunit: AV939_10610; succinyl-CoA synthetase beta subunit: sucC (AV939_10615).
  Succinate <=> Fumarate. Quinone + Succinate <=> Hydroquinone + Fumarate (R02164, EC 1.3.5.1). Catalysed by succinate dehydrogenase flavoprotein subunit: sdhA (AV939_10635); succinate dehydrogenase iron-sulfur subunit: sdhB (AV939_10630); succinate dehydrogenase cytochrome b subunit: AV939_10645; succinate dehydrogenase membrane anchor subunit: sdhD (AV939_10640).
  L-Threonine <=> 2-Oxobutanoate. L-Threonine <=> 2-Oxobutanoate + Ammonia (R00996, EC 4.3.1.19). Catalysed by threonine dehydratase: AV939_17050, AV939_19600.
  Penicillin <=> 6-Aminopenicillanate. Penicillin + H2O <=> Carboxylate + 6-Aminopenicillanate (R02170, EC 3.5.1.11). Catalysed by penicillin G amidase: AV939_07435.
  Fe-coproporphyrin III <=> Coproporphyrin III. Fe-coproporphyrin III + 2 H+ <=> Coproporphyrin III + Fe2+ (R11329, EC 4.99.1.9). Catalysed by protoporphyrin/coproporphyrin ferrochelatase: hemH.
  Aminofructose 6-phosphate <=> Iminoerythrose 4-phosphate. Aminofructose 6-phosphate + D-Ribose 5-phosphate <=> Iminoerythrose 4-phosphate + Sedoheptulose 7-phosphate (R06590, EC 2.2.1.1). Catalysed by transketolase: AV939_04325.
  AMP <=> ADP. ATP + AMP <=> 2 ADP (R00127, EC 2.7.4.3). Catalysed by adenylate kinase: AV939_12850.
  IMP <=> 1-(5'-Phosphoribosyl)-5-formamido-4-imidazolecarboxamide. IMP + H2O <=> 1-(5'-Phosphoribosyl)-5-formamido-4-imidazolecarboxamide (R01127, EC 3.5.4.10). Catalysed by phosphoribosylaminoimidazolecarboxamide formyltransferase / IMP cyclohydrolase: purH (AV939_19210).
  IMP <=> Xanthosine 5'-phosphate. IMP + NAD+ + H2O <=> Xanthosine 5'-phosphate + NADH + H+ (R01130, EC 1.1.1.205). Catalysed by IMP dehydrogenase: AV939_13470.
  Xanthosine 5'-phosphate <=> Xanthosine. Xanthosine 5'-phosphate + H2O <=> Xanthosine + Orthophosphate (R02719, EC 3.1.3.5). Catalysed by 5'/3'-nucleotidase: AV939_03085.
  Xanthosine <=> Xanthine. Xanthosine + Orthophosphate <=> Xanthine + alpha-D-Ribose 1-phosphate (R02297, EC 2.4.2.1). Catalysed by purine/pyrimidine-nucleoside phosphorylase: AV939_06760.
  L-Asparagine <=> L-Aspartate. L-Asparagine + H2O <=> L-Aspartate + Ammonia (R00485, EC 3.5.1.1). Catalysed by L-asparaginase: ansA (AV939_06630).
  Sulfate <=> Adenylyl sulfate. ATP + Sulfate <=> Diphosphate + Adenylyl sulfate (R00529, EC 2.7.7.4). Catalysed by sulfate adenylyltransferase subunit 1: AV939_09145; sulfate adenylyltransferase subunit 2: AV939_09130.
  L-Asparagine <=> L-Aspartate. ATP + L-Aspartate + L-Glutamine + H2O <=> AMP + Diphosphate + L-Asparagine + L-Glutamate (R00578, EC 6.3.5.4). Catalysed by asparagine synthase (glutamine-hydrolysing): asnB (AV939_09175).
  Ethanol <=> Acetaldehyde. Ethanol + NADP+ <=> Acetaldehyde + NADPH + H+ (R00746, EC 1.1.1.2). Catalysed by alcohol/geraniol dehydrogenase (NADP+): AV939_08015.
  Ethanol <=> Acetaldehyde. Ethanol + NAD+ <=> Acetaldehyde + NADH + H+ (R00754, EC 1.1.1.1). Catalysed by S-(hydroxymethyl)glutathione dehydrogenase / alcohol dehydrogenase: AV939_15560.
  5-Phosphoribosylamine <=> 5-Phospho-alpha-D-ribose 1-diphosphate. 5-Phosphoribosylamine + Diphosphate + L-Glutamate <=> L-Glutamine + 5-Phospho-alpha-D-ribose 1-diphosphate + H2O (R01072, EC 2.4.2.14). Catalysed by amidophosphoribosyltransferase: AV939_12385.
  L-Leucine <=> 4-Methyl-2-oxopentanoate. L-Leucine + H2O + NAD+ <=> 4-Methyl-2-oxopentanoate + Ammonia + NADH + H+ (R01088, EC 1.4.1.9). Catalysed by leucine dehydrogenase: AV939_09685.
  L-Leucine <=> 4-Methyl-2-oxopentanoate. L-Leucine + 2-Oxoglutarate <=> 4-Methyl-2-oxopentanoate + L-Glutamate (R01090, EC 2.6.1.42). Catalysed by branched-chain amino acid aminotransferase: AV939_19610.
  Butanoyl-CoA <=> Crotonoyl-CoA. Butanoyl-CoA + NAD+ <=> Crotonoyl-CoA + NADH + H+ (R01171, EC 1.3.1.44). Catalysed by enoyl-[acyl-carrier protein] reductase / trans-2-enoyl-CoA reductase (NAD+): AV939_17160.
  Butanoyl-CoA <=> Crotonoyl-CoA. Butanoyl-CoA + FAD <=> FADH2 + Crotonoyl-CoA (R01175, EC 1.3.8.7). Catalysed by acyl-CoA dehydrogenase: AV939_00655, AV939_02855.
  alpha-D-Glucose <=> beta-D-Glucose (R01602, EC 5.1.3.3). Catalysed by aldose 1-epimerase: AV939_01180.
  beta-D-Glucose <=> beta-D-Glucose 6-phosphate. ATP + beta-D-Glucose <=> ADP + beta-D-Glucose 6-phosphate (R01600, EC 2.7.1.2). Catalysed by glucokinase: glk.
  Apo-[acyl-carrier protein] <=> Acyl-carrier protein. CoA + Apo-[acyl-carrier protein] <=> Adenosine 3',5'-bisphosphate + Acyl-carrier protein (R01625, EC 2.7.8.7). Catalysed by holo-[acyl-carrier protein] synthase: AV939_04020; enterobactin synthetase component D / holo-[acyl-carrier protein] synthase: AV939_01215.
  alpha-D-Glucose <=> alpha-D-Glucose 6-phosphate. ATP + alpha-D-Glucose <=> ADP + alpha-D-Glucose 6-phosphate (R01786, EC 2.7.1.2). Catalysed by glucokinase: glk.
  (S)-3-Hydroxybutanoyl-CoA <=> Acetoacetyl-CoA. (S)-3-Hydroxybutanoyl-CoA + NAD+ <=> Acetoacetyl-CoA + NADH + H+ (R01975, EC 1.1.1.35). Catalysed by 3-hydroxyacyl-CoA dehydrogenase / enoyl-CoA hydratase / 3-hydroxybutyryl-CoA epimerase: fadJ (AV939_09065); 3-hydroxyacyl-CoA dehydrogenase / enoyl-CoA hydratase / 3-hydroxybutyryl-CoA epimerase / enoyl-CoA isomerase: fadB (AV939_02995).
  N-Acetylornithine <=> N-Acetyl-L-glutamate 5-semialdehyde. N-Acetylornithine + 2-Oxoglutarate <=> N-Acetyl-L-glutamate 5-semialdehyde + L-Glutamate (R02283, EC 2.6.1.11). Catalysed by acetylornithine/N-succinyldiaminopimelate aminotransferase: AV939_02040.
  Prunasin <=> Mandelonitrile. Prunasin + H2O <=> Mandelonitrile + D-Glucose (R02558, EC 3.2.1.21). Catalysed by beta-glucosidase: AV939_04480, AV939_18585; beta-glucosidase: AV939_18545, AV939_19800.
  Long-chain acyl-CoA <=> Long-chain alcohol. Long-chain acyl-CoA + 2 NADPH + 2 H+ <=> Long-chain alcohol + 2 NADP+ + CoA (R10104, EC 1.2.1.84). Catalysed by alcohol-forming fatty acyl-CoA reductase: AV939_17795, AV939_18075.
  Long-chain alcohol <=> Wax ester. Long-chain acyl-CoA + Long-chain alcohol <=> CoA + Wax ester (R13459, EC 2.3.1.75). Catalysed by wax synthase / diacylglycerol O-acyltransferase: AV939_12550.
  Prunasin <=> Amygdalin. Prunasin + D-Glucose <=> Amygdalin + H2O (R02985, EC 3.2.1.21). Catalysed by beta-glucosidase: AV939_04480, AV939_18585; beta-glucosidase: AV939_18545, AV939_19800.
  (S)-3-Hydroxybutanoyl-CoA <=> Crotonoyl-CoA. (S)-3-Hydroxybutanoyl-CoA <=> Crotonoyl-CoA + H2O (R03026, EC 4.2.1.17). Catalysed by 3-hydroxyacyl-CoA dehydrogenase / enoyl-CoA hydratase / 3-hydroxybutyryl-CoA epimerase: fadJ; 3-hydroxyacyl-CoA dehydrogenase / enoyl-CoA hydratase / 3-hydroxybutyryl-CoA epimerase / enoyl-CoA isomerase: fadB.
  (S)-2-Methylbutanoyl-CoA <=> 2-Methylbut-2-enoyl-CoA. (S)-2-Methylbutanoyl-CoA + Acceptor <=> 2-Methylbut-2-enoyl-CoA + Reduced acceptor (R03172, EC 1.3.8.7). Catalysed by acyl-CoA dehydrogenase: AV939_00655, AV939_02855.
  Links (S)-2-Methylbutanoyl-CoA and CoA. (S)-2-Methylbutanoyl-CoA + Enzyme N6-(dihydrolipoyl)lysine <=> CoA + [Dihydrolipoyllysine-residue (2-methylpropanoyl)transferase] S-(2-methylbutanoyl)dihydrolipoyllysine (R03174, EC 2.3.1.168). Catalysed by 2-oxoisovalerate dehydrogenase E2 component (dihydrolipoyl transacylase): AV939_05260.
  5-Phosphoribosylamine <=> 5'-Phosphoribosylglycinamide. ATP + 5-Phosphoribosylamine + Glycine <=> ADP + Orthophosphate + 5'-Phosphoribosylglycinamide (R04144, EC 6.3.4.13). Catalysed by phosphoribosylamine---glycine ligase: AV939_19220.
  5'-Phosphoribosylglycinamide <=> 5'-Phosphoribosyl-N-formylglycinamide. 10-Formyltetrahydrofolate + 5'-Phosphoribosylglycinamide <=> Tetrahydrofolate + 5'-Phosphoribosyl-N-formylglycinamide (R04325, EC 2.1.2.2). Catalysed by phosphoribosylglycinamide formyltransferase 1: purN (AV939_06050).
  5'-Phosphoribosyl-N-formylglycinamide <=> 2-(Formamido)-N1-(5'-phosphoribosyl)acetamidine. ATP + 5'-Phosphoribosyl-N-formylglycinamide + L-Glutamine + H2O <=> ADP + Orthophosphate + 2-(Formamido)-N1-(5'-phosphoribosyl)acetamidine + L-Glutamate (R04463, EC 6.3.5.3). Catalysed by phosphoribosylformylglycinamidine synthase: AV939_05150.
  2-(Formamido)-N1-(5'-phosphoribosyl)acetamidine <=> Aminoimidazole ribotide. ATP + 2-(Formamido)-N1-(5'-phosphoribosyl)acetamidine <=> ADP + Orthophosphate + Aminoimidazole ribotide (R04208, EC 6.3.3.1). Catalysed by phosphoribosylformylglycinamidine cyclo-ligase: AV939_06045.
  Aminoimidazole ribotide <=> 5-Carboxyamino-1-(5-phospho-D-ribosyl)imidazole. ATP + Aminoimidazole ribotide + HCO3- <=> ADP + Orthophosphate + 5-Carboxyamino-1-(5-phospho-D-ribosyl)imidazole (R07404, EC 6.3.4.18). Catalysed by 5-(carboxyamino)imidazole ribonucleotide synthase: AV939_02435.
  5-Carboxyamino-1-(5-phospho-D-ribosyl)imidazole <=> 1-(5-Phospho-D-ribosyl)-5-amino-4-imidazolecarboxylate (R07405, EC 5.4.99.18). Catalysed by 5-(carboxyamino)imidazole ribonucleotide mutase: AV939_02430.
  1-(5-Phospho-D-ribosyl)-5-amino-4-imidazolecarboxylate <=> 1-(5'-Phosphoribosyl)-5-amino-4-(N-succinocarboxamide)-imidazole. ATP + 1-(5-Phospho-D-ribosyl)-5-amino-4-imidazolecarboxylate + L-Aspartate <=> ADP + Orthophosphate + 1-(5'-Phosphoribosyl)-5-amino-4-(N-succinocarboxamide)-imidazole (R04591, EC 6.3.2.6). Catalysed by phosphoribosylaminoimidazole-succinocarboxamide synthase: AV939_05975.
  1-(5'-Phosphoribosyl)-5-amino-4-(N-succinocarboxamide)-imidazole <=> 1-(5'-Phosphoribosyl)-5-amino-4-imidazolecarboxamide. 1-(5'-Phosphoribosyl)-5-amino-4-(N-succinocarboxamide)-imidazole <=> Fumarate + 1-(5'-Phosphoribosyl)-5-amino-4-imidazolecarboxamide (R04559, EC 4.3.2.2). Catalysed by adenylosuccinate lyase: AV939_06730.
  1-(5'-Phosphoribosyl)-5-amino-4-imidazolecarboxamide <=> 1-(5'-Phosphoribosyl)-5-formamido-4-imidazolecarboxamide. 10-Formyltetrahydrofolate + 1-(5'-Phosphoribosyl)-5-amino-4-imidazolecarboxamide <=> Tetrahydrofolate + 1-(5'-Phosphoribosyl)-5-formamido-4-imidazolecarboxamide (R04560, EC 2.1.2.3). Catalysed by phosphoribosylaminoimidazolecarboxamide formyltransferase / IMP cyclohydrolase: purH.
  (2S,3S)-3-Hydroxy-2-methylbutanoyl-CoA <=> 2-Methylacetoacetyl-CoA. (2S,3S)-3-Hydroxy-2-methylbutanoyl-CoA + NAD+ <=> 2-Methylacetoacetyl-CoA + NADH + H+ (R04203, EC 1.1.1.35). Catalysed by 3-hydroxyacyl-CoA dehydrogenase / enoyl-CoA hydratase / 3-hydroxybutyryl-CoA epimerase: fadJ; 3-hydroxyacyl-CoA dehydrogenase / enoyl-CoA hydratase / 3-hydroxybutyryl-CoA epimerase / enoyl-CoA isomerase: fadB.
  (2S,3S)-3-Hydroxy-2-methylbutanoyl-CoA <=> 2-Methylbut-2-enoyl-CoA. (2S,3S)-3-Hydroxy-2-methylbutanoyl-CoA <=> 2-Methylbut-2-enoyl-CoA + H2O (R04204, EC 4.2.1.17). Catalysed by 3-hydroxyacyl-CoA dehydrogenase / enoyl-CoA hydratase / 3-hydroxybutyryl-CoA epimerase: fadJ; 3-hydroxyacyl-CoA dehydrogenase / enoyl-CoA hydratase / 3-hydroxybutyryl-CoA epimerase / enoyl-CoA isomerase: fadB.
  2-Octaprenyl-6-methoxy-1,4-benzoquinone <=> 2-Octaprenyl-3-methyl-6-methoxy-1,4-benzoquinone. 2-Octaprenyl-6-methoxy-1,4-benzoquinone + S-Adenosyl-L-methionine <=> 2-Octaprenyl-3-methyl-6-methoxy-1,4-benzoquinone + S-Adenosyl-L-homocysteine (R04990). Catalysed by demethylmenaquinone methyltransferase / 2-methoxy-6-polyprenyl-1,4-benzoquinol methylase: ubiE.
  Ethanol <=> Acetaldehyde. Ethanol + 2 Ferricytochrome c <=> 2 Ferrocytochrome c + Acetaldehyde + 2 H+ (R05198, EC 1.1.2.8). Catalysed by alcohol dehydrogenase (cytochrome c): AV939_16380.
  2-Octaprenyl-3-methyl-5-hydroxy-6-methoxy-1,4-benzoquinone <=> Ubiquinone-8. 2-Octaprenyl-3-methyl-5-hydroxy-6-methoxy-1,4-benzoquinone + S-Adenosyl-L-methionine <=> Ubiquinone-8 + S-Adenosyl-L-homocysteine (R05614, EC 2.1.1.64). Catalysed by 2-polyprenyl-6-hydroxyphenyl methylase / 3-demethylubiquinone-9 3-methyltransferase: AV939_05800, AV939_18330.
  UDP-glucose <=> D-Glucose 1-phosphate. UTP + D-Glucose 1-phosphate <=> Diphosphate + UDP-glucose (R00289, EC 2.7.7.9). Catalysed by UTP--glucose-1-phosphate uridylyltransferase: AV939_04910.
  D-Fructose <=> D-Fructose 6-phosphate. ATP + D-Fructose <=> ADP + D-Fructose 6-phosphate (R00760, EC 2.7.1.4). Catalysed by fructokinase: AV939_18295.
  (S)-3-Methyl-2-oxopentanoic acid + Enzyme N6-(lipoyl)lysine <=> [Dihydrolipoyllysine-residue (2-methylpropanoyl)transferase] S-(2-methylbutanoyl)dihydrolipoyllysine + CO2 (R04225, EC 1.2.4.4). Catalysed by 2-oxoisovalerate dehydrogenase E1 component subunit alpha: AV939_05250; 2-oxoisovalerate dehydrogenase E1 component subunit beta: AV939_05255.
  Enzyme N6-(dihydrolipoyl)lysine + NAD+ <=> Enzyme N6-(lipoyl)lysine + NADH + H+ (R07618, EC 1.8.1.4). Catalysed by dihydrolipoyl dehydrogenase: AV939_15185.

Other genes on the map:
  AV939_00340: thiosulfate sulfurtransferase [K02439; EC 2.8.1.1]
  AV939_07025: phosphate acyltransferase [K03621; EC 2.3.1.274]
  AV939_18255: acyltransferase [K12251; EC 3.5.1.53]
  AV939_15055: hypothetical protein [K21162]

Modules complete in this genome:
  Valine/isoleucine biosynthesis, pyruvate => valine / 2-oxobutanoate => isoleucine (M00019)
  Cysteine biosynthesis, serine => cysteine (M00021)
  Shikimate pathway, phosphoenolpyruvate + erythrose-4P => chorismate (M00022)
  Tryptophan biosynthesis, chorismate => tryptophan (M00023)
  Riboflavin biosynthesis, plants and bacteria, GTP => riboflavin/FMN/FAD (M00125)
  Histidine biosynthesis, PRPP => histidine (M00026)
  Glyoxylate cycle (M00012)
  Ubiquinone biosynthesis, prokaryotes, chorismate (+ polyprenyl-PP) => ubiquinol (M00117)
  Threonine biosynthesis, aspartate => homoserine => threonine (M00018)
  Heme biosynthesis, plants and bacteria, glutamate => heme (M00121)
  Leucine biosynthesis, 2-oxoisovalerate => 2-oxoisocaproate (M00432)
  Siroheme biosynthesis, glutamyl-tRNA => siroheme (M00846)
  dTDP-L-Rha biosynthesis, Glc-1P => dTDP-L-Rha (M00793)
